AGORA2 Escherichia coli O104 H4 str 11 02030: Plant polysaccharide degradation
Organism: Escherichia coli O104 H4 str 11 02030
6 reactions and 6 genes.

reaction | equation | compartment | EC | gene rule | PMID
ABGAFT: UDP-apiose:apigenin 7-O-beta-D-glucoside 2-O-beta-D-apiofuranosyltransferase | Apigenin 7-O-beta-D-glucoside + UDP-apiose ⇌ Apigenin 7-O-[beta-D-apiosyl-(1->2)-beta-D-glucoside] + H+ + UDP | cytosol | - | BAE56_RS18405 | -
ARABPT: ATP:L-arabinose 1-phosphotransferase | L-arabinose + ATP ⇌ ADP + beta-L-Arabinose 1-phosphate | cytosol | - | BAE56_RS13230 or WP_000144117.1 | -
GALS3: a-galactosidase (melibiose) | H2O + Melibiose → D-Galactose + D-glucose | cytosol | 3.2.1.22 | BAE56_RS14395 | -
STYSGH: a-galactosidase (stachyose) | H2O + Stachyose ⇌ D-Galactose + Raffinose | cytosol | 3.2.1.22 | BAE56_RS14395 | -
RAFGH: Raffinose galactohydrolase | H2O + Raffinose → D-Galactose + Sucrose | cytosol | 3.2.1.22 | BAE56_RS14395 | -
SUCR: sucrose hydrolyzing enzyme | H2O + Sucrose → D-Fructose + D-glucose | cytosol | 3.2.1.26 | BAE56_RS20410 or WP_000649004.1 | -

Genes: BAE56_RS18405, BAE56_RS13230, WP_000144117.1, BAE56_RS14395, BAE56_RS20410, WP_000649004.1